Lactobacillus kefiranofaciens strain 249_LKEF (Tjmoutinho/Lactobacillus): Pyruvate metabolism
Organism: Lactobacillus kefiranofaciens
6 reactions and 8 genes.
The model file names no subsystems; reactions are grouped by the subsystem or pathway that their identifiers have in BiGG, VMH, KEGG or MetaCyc, so a group may be only a fragment of its pathway.

- 2 Cytochrome c3+ + D-Lactate <=> Pyruvate + 2 H+ + 2 Cytochrome c2+ in the cytosol. (R)-Lactate:ferricytochrome-c 2-oxidoreductase (EC 1.1.2.4), encoded by 267818_._3_._peg_._872.
- O2 + Phosphate + Pyruvate + H+ => CO2 + H2O2 + Acetylphosphate in the cytosol. Pyruvate:oxygen 2-oxidoreductase (phosphorylating) (EC 1.2.3.3), encoded by 267818_._3_._peg_._918.
- NAD + D-Lactate <=> NADH + Pyruvate + H+ in the cytosol. (R)-Lactate:NAD+ oxidoreductase (EC 1.1.1.28), encoded by 267818_._3_._peg_._872 or 267818_._3_._peg_._872.
- 2 Cytochrome c3+ + L-Lactate <=> Pyruvate + 2 H+ + 2 Cytochrome c2+ in the cytosol. (S)-Lactate:ferricytochrome-c 2-oxidoreductase (EC 1.1.2.3), encoded by 267818_._3_._peg_._1347 or 267818_._3_._peg_._1525 or 267818_._3_._peg_._1731 or 267818_._3_._peg_._947.
- Phosphate + Oxaloacetate + H+ <=> H2O + CO2 + Phosphoenolpyruvate in the cytosol. phosphate:oxaloacetate carboxy-lyase (adding phosphate;phosphoenolpyruvate-forming) (EC 4.1.1.31), encoded by 267818_._3_._peg_._391.
- Oxaloacetate + H+ => CO2 + Pyruvate in the cytosol. oxaloacetate carboxy-lyase (pyruvate-forming) (EC 1.1.1.38, 1.1.1.40, 4.1.1.112), encoded by 267818_._3_._peg_._339.